AGORA2 Escherichia coli MP021552 12: Arginine and proline metabolism
Organism: Escherichia coli MP021552 12
45 reactions and 67 genes.

1. 1-Pyrroline-4-hydroxy-2-carboxylate aminohydrolase (decyclizing), EC 3.5.4.22
   1-Pyrroline-4-hydroxy-2-carboxylate + H2O + H+ <=> 2,5-Dioxopentanoate + Ammonium  (cytosol)
   Genes: ECMP02155212_RS23040
   MetaNetX MNXR93752

2. trans-4-Hydroxy-L-proline 2-epimerase, EC 5.1.1.8
   trans-4-hydroxy-L-proline <=> cis-4-Hydroxy-D-proline  (cytosol)
   Genes: WP_001681388.1
   MetaNetX MNXR85052

3. 5-deoxyadenosine nuclosidase
   5-Deoxyadenosine + H2O => 5-deoxyribose + Adenine  (cytosol)

4. Trans-aconitate methyltransferase, EC 2.1.1.144
   trans-Aconitate + S-Adenosyl-L-methionine => E-3-carboxy-2-pentenedioate 6-methyl ester + S-Adenosyl-L-homocysteine  (cytosol)
   Genes: WP_001680809.1 or ECMP02155212_RS21170
   MetaNetX MNXR441

5. S-Adenosyl-L-methionine:[myelin-basic-protein]-arginine N-omega methyltransferase
   S-Adenosyl-L-methionine + [Myeline basic protein] L-arginine <=> S-Adenosyl-L-homocysteine + H+ + [Myeline basic protein] N(omega)-methyl-L-arginine  (cytosol)
   Genes: WP_000096053.1

6. acetylornithine transaminase, EC 2.6.1.11
   N(2)-acetyl-L-ornithine + 2-Oxoglutarate <=> 2-acetamido-5-oxopentanoate + L-glutamate  (cytosol)
   Genes: 1116135.3.4477_7.peg
   MetaNetX MNXR30610

7. glutamate 5-kinase, EC 2.7.2.11
   ATP + L-glutamate => ADP + L-Glutamate 5-phosphate  (cytosol)
   Genes: 1116135.3.242.peg
   MetaNetX MNXR32778

8. Glutamate-5-semialdehyde dehydrogenase, reversible, EC 1.2.1.41
   L-Glutamate 5-phosphate + H+ + NADPH <=> L-Glutamate 5-semialdehyde + NADP+ + phosphate  (cytosol)
   Genes: 1116135.3.243.peg
   MetaNetX MNXR2454

9. ornithine transacetylase, EC 2.3.1.35
   N(2)-acetyl-L-ornithine + L-glutamate <=> N-acetyl-L-glutamate(2-) + Ornithine  (cytosol)
   Genes: 1116135.3.4476_17.peg
   MetaNetX MNXR32051

10. acetylglutamate kinase, EC 2.7.2.8
   N-acetyl-L-glutamate(2-) + ATP => N-acetyl-L-gamma-glutamyl phosphate(3-) + ADP  (cytosol)
   Genes: (ECMP02155212_RS04855 or WP_001295507.1) or (ECMP02155212_RS04855 or WP_001295507.1)
   MetaNetX MNXR382

11. L-Arginine:glycine amidinotransferase
   4-Aminobutanoate + L-arginine <=> 4-Guanidinobutanoate + Ornithine  (cytosol)
   Genes: ECMP02155212_RS12370 or ECMP02155212_RS02650 or ECMP02155212_RS20550 or ECMP02155212_RS04915

12. 4-Guanidinobutanoate amidinohydrolase
   4-Guanidinobutanoate + H2O <=> 4-Aminobutanoate + Urea  (cytosol)
   Genes: ECMP02155212_RS23595 or WP_001299008.1

13. Adenosylmethionine Decarboxylase, EC 4.1.1.50
   S-Adenosyl-L-methionine + H+ => S-Adenosylmethioninamine + CO2  (cytosol)
   Genes: ECMP02155212_RS24970
   Rhea 15984; KEGG R00178; MetaNetX MNXR95455

14. allophanate hydrolase, EC 3.5.1.54
   Allophanate + H2O + 3 H+ => 2 CO2 + 2 Ammonium  (cytosol)
   Genes: ECMP02155212_RS21760 and ECMP02155212_RS21755
   MetaNetX MNXR81667

15. amidase, EC 3.5.1.4
   4-Guanidinobutanamide + H2O => 4-Guanidinobutanoate + Ammonium  (cytosol)
   Genes: ECMP02155212_RS24430
   MetaNetX MNXR81677

16. amidase, EC 3.5.1.4
   H2O + 2-Phenylacetamide => Ammonium + phenylacetate  (cytosol)
   Genes: ECMP02155212_RS24430
   MetaNetX MNXR81678

17. amidase, EC 3.5.1.4
   Acetamide + H2O => Acetate + Ammonium  (cytosol)
   Genes: ECMP02155212_RS24430
   MetaNetX MNXR81680

18. amidase, EC 3.5.1.4
   Acrylamide + H2O => acrylate + Ammonium  (cytosol)
   Genes: ECMP02155212_RS24430
   MetaNetX MNXR81681

19. arginine decarboxylase, EC 4.1.1.19
   L-arginine + H+ => agmatinium(2+) + CO2  (cytosol)
   Genes: ECMP02155212_RS03950 or ECMP02155212_RS10075 or (WP_001681929.1 or WP_001295380.1)
   MetaNetX MNXR778

20. agmatinase, EC 3.5.3.11
   agmatinium(2+) + H2O => Putrescine + Urea  (cytosol)
   Genes: ECMP02155212_RS10085 or WP_000105566.1
   MetaNetX MNXR558

21. Spermidine:putrescine 4-aminobutyltransferase
   Putrescine + Spermidine <=> trimethylenediaminium + Homospermidine  (cytosol)
   Genes: WP_001297633.1 or ECMP02155212_RS04955

22. Putrescine:putrescine 4-aminobutyltransferase (ammonia-forming)
   2 Putrescine <=> Homospermidine + Ammonium  (cytosol)
   Genes: WP_001297633.1 or ECMP02155212_RS04955

23. Putrescine Transaminase, EC 2.6.1.29
   2-Oxoglutarate + Putrescine => 4-Aminobutanal + L-glutamate  (cytosol)
   Genes: WP_001297164.1 or ECMP02155212_RS09290
   MetaNetX MNXR32288

24. Arginine racemase
   L-arginine <=> D-arginine  (cytosol)
   Genes: ECMP02155212_RS12870 or ECMP02155212_RS05425

25. Arginine succinyltransferase, EC 2.3.1.109
   L-arginine + Succinyl-CoA => CoA + H+ + N2-Succinyl-L-arginine  (cytosol)
   Genes: ECMP02155212_RS15970 or WP_001494181.1
   MetaNetX MNXR879

26. Succinylarginine dihydrolase, EC 2.6.1.69
   2 H2O + 2 H+ + N2-Succinyl-L-arginine => CO2 + 2 Ammonium + N2-Succinyl-L-ornithine  (cytosol)
   Genes: WP_001373796.1 or ECMP02155212_RS15980
   MetaNetX MNXR84149

27. Succinylornithine transaminase, EC 2.6.1.81
   2-Oxoglutarate + N2-Succinyl-L-ornithine => L-glutamate + N2-Succinyl-L-glutamate 5-semialdehyde  (cytosol)
   Genes: ECMP02155212_RS15965
   MetaNetX MNXR32423

28. Succinylglutamic semialdehyde dehydrogenase, EC 1.2.1.71
   H2O + NAD+ + N2-Succinyl-L-glutamate 5-semialdehyde => 2 H+ + NADH + N2-Succinyl-L-glutamate  (cytosol)
   Genes: ECMP02155212_RS15975
   MetaNetX MNXR4831

29. Succinylglutamate desuccinylase, EC 3.5.1.96
   H2O + N2-Succinyl-L-glutamate => L-glutamate + Succinate  (cytosol)
   Genes: (WP_000368506.1 or ECMP02155212_RS15985) or (ECMP02155212_RS15985 or WP_000368506.1)
   MetaNetX MNXR32394

30. Carbamate kinase
   ATP + CO2 + Ammonium => ADP + Carbamoyl phosphate + 2 H+  (cytosol)
   Genes: WP_000661649.1 or ECMP02155212_RS23655 or WP_000855355.1 or ECMP02155212_RS22540

31. N-acetylornithine carbamoyltransferase, EC 2.1.3.9
   N(2)-acetyl-L-ornithine + Carbamoyl phosphate => N-Acetyl-L-citrulline + phosphate  (cytosol)
   Genes: ECMP02155212_RS12365 or ECMP02155212_RS10095 or WP_001511984.1 or WP_001462678.1
   MetaNetX MNXR8742

32. Creatinine iminohydrolase
   creatinine + H2O + H+ <=> N-Methylhydantoin + Ammonium  (cytosol)
   Genes: ECMP02155212_RS17855 or WP_001176295.1

33. L-Erythro-4-Hydroxyglutamate:2-Oxoglutarate Aminotransferase, EC 2.6.1.1
   2-Oxoglutarate + erythro-4-hydroxy-L-glutamate(1-) => 4-hydroxy-2-oxoglutarate(2-) + L-glutamate  (cytosol)
   Genes: WP_000462687.1 or ECMP02155212_RS19965
   MetaNetX MNXR33771

34. 2-dehydro-3-deoxy-phosphogluconate aldolase, EC 4.1.2.14
   4-hydroxy-2-oxoglutarate(2-) <=> glyoxylate + Pyruvate  (cytosol)
   Genes: (ECMP02155212_RS15495 and ECMP02155212_RS15495) or ECMP02155212_RS15495
   MetaNetX MNXR1487

35. gamma-glutamyl-gamma aminobutyric acid dehydrogenase, EC 1.2.1.-
   gamma-glutamyl-gamma-butyraldehyde + H2O + NADP+ <=> gamma-glutamyl-gamma aminobutyric acid + 2 H+ + NADPH  (cytosol)
   Genes: ECMP02155212_RS17735 or (ECMP02155212_RS07600 or WP_001681646.1 or WP_001374335.1)
   MetaNetX MNXR2598

36. Gamma-glutamyl-gamma aminobutyric acid dehydrogenase, NAD, EC 1.2.1.-
   gamma-glutamyl-gamma-butyraldehyde + H2O + NAD+ <=> gamma-glutamyl-gamma aminobutyric acid + 2 H+ + NADH  (cytosol)
   Genes: ECMP02155212_RS17735 or (WP_001374335.1 or ECMP02155212_RS07600 or WP_001681646.1)
   MetaNetX MNXR85589

37. methylthioadenosine nucleosidase, EC 3.2.2.16
   5-Methylthioadenosine + H2O => 5-Methylthio-D-ribose + Adenine  (cytosol)
   Genes: ECMP02155212_RS24770 and ECMP02155212_RS24770
   MetaNetX MNXR3638

38. L-ProlineNADP+ 5-oxidoreductase, EC 1.5.1.2
   NADP+ + L-proline <=> 1-Pyrroline-5-carboxylate + 2 H+ + NADPH  (cytosol)
   Genes: ECMP02155212_RS23175 or WP_001391111.1
   MetaNetX MNXR7299

39. L-ProlineNAD+ 5-Oxidoreductase, EC 1.5.1.2, 1.5.99.8
   NAD+ + L-proline => 1-Pyrroline-5-carboxylate + 2 H+ + NADH  (cytosol)
   Genes: ECMP02155212_RS23175 or WP_001391111.1
   Rhea 14108; KEGG R01248; MetaNetX MNXR102303

40. Proline Dehydrogenase, EC 1.5.-.-, 1.5.99.8
   FAD + L-proline => 1-Pyrroline-5-carboxylate + FADH2 + H+  (cytosol)
   Genes: ECMP02155212_RS19540
   KEGG R10507; MetaNetX MNXR103187

41. Proline dehydrogenase (trans-4-Hydroxy-L-proline), EC 1.5.99.8
   trans-4-hydroxy-L-proline + FAD <=> L-1-Pyrroline-3-hydroxy-5-carboxylate + FADH2 + H+  (cytosol)
   Genes: ECMP02155212_RS19540
   MetaNetX MNXR85051

42. Glutathionylspermidine amidase, EC 3.5.1.78
   Glutathionylspermidine + H2O => Reduced glutathione + Spermidine  (cytosol)
   Genes: ECMP02155212_RS09800
   MetaNetX MNXR2822

43. Glutathionylspermidine synthetase, EC 6.3.1.8
   ATP + Reduced glutathione + Spermidine => ADP + Glutathionylspermidine + H+ + phosphate  (cytosol)
   Genes: WP_001681943.1 or ECMP02155212_RS09800 or WP_001681453.1
   MetaNetX MNXR2823

44. Spermidine acetyltransferase, EC 2.3.1.57
   Acetyl-CoA + Spermidine => N(1)-acetylspermidinium(2+) + CoA + H+  (cytosol)
   Genes: WP_001138581.1 or ECMP02155212_RS16780
   MetaNetX MNXR104491

45. Spermidine acetyltransferase (N8), EC 2.3.1.57, 2.6.1.29
   Acetyl-CoA + Spermidine => CoA + H+ + N(8)-acetylspermidinium(2+)  (cytosol)
   Genes: WP_001138581.1 or ECMP02155212_RS16780
   MetaNetX MNXR104492